Cardiolipin Biosynthesis CL(i-12:0/i-12:0/a-13:0/a-25:0) (SMP0051085, PW051993)

Organism: Homo sapiens
Category: Metabolite Pathway / Disease

Summary
Cardiolipin (CL) is an important component of the inner mitochondrial membrane where it constitutes about 20% of the total lipid composition. It is essential for the optimal function of numerous enzymes that are involved in mitochondrial energy metabolism. (Wikipedia) Cardiolipin biosynthesis occurs mainly in the mitochondria, but there also exists an alternative synthesis route for CDP-diacylglycerol that takes place in the endoplasmic reticulum. This second route may supplement this pathway. All membrane-localized enzymes are coloured dark green in the image. First, dihydroxyacetone phosphate (or glycerone phosphate) from glycolysis is used by the cytosolic enzyme glycerol-3-phosphate dehydrogenase [NAD(+)] to synthesize sn-glycerol 3-phosphate. Second, the mitochondrial outer membrane enzyme glycerol-3-phosphate acyltransferase esterifies an acyl-group to the sn-1 position of sn-glycerol 3-phosphate to form 1-acyl-sn-glycerol 3-phosphate (lysophosphatidic acid or LPA). Third, the enzyme 1-acyl-sn-glycerol-3-phosphate acyltransferase converts LPA into phosphatidic acid (PA or 1,2-diacyl-sn-glycerol 3-phosphate) by esterifying an acyl-group to the sn-2 position of the glycerol backbone. PA is then transferred to the inner mitochondrial membrane to continue cardiolipin synthesis. Fourth, magnesium-dependent phosphatidate cytidylyltransferase catalyzes the conversion of PA into CDP-diacylglycerol. Fifth, CDP-diacylglycerol--glycerol-3-phosphate 3-phosphatidyltransferase synthesizes phosphatidylglycerophosphate (PGP). Sixth, phosphatidylglycerophosphatase and protein-tyrosine phosphatase dephosphorylates PGP to form phosphatidylglycerol (PG). Last, cardiolipin synthase catalyzes the synthesis of cardiolipin by transferring a phosphatidyl group from a second CDP-diacylglycerol to PG. It requires a divalent metal cation cofactor. Newly synthesized cardiolipins undergo remodeling, a process carried out by the enzyme tafazzin. A mutated tafazzin gene disrupts this post-synthetic remodeling and causes Barth syndrome (BTHS), an X-linked human disease (PMID: 16973164). BTHS patients seem to lack acyl specificity and consequently, many potential cardiolipin species can exist (PMID: 16226238).

Reactions
1. NADH + Dihydroxyacetone phosphate + Hydrogen Ion => NAD + Glycerol 3-phosphate; catalysed by Glycerol-3-phosphate dehydrogenase [NAD(+)], cytoplasmic (GPD1)
2. Isododecanoyl-CoA + Glycerol 3-phosphate => Coenzyme A + LPA(i-12:0/0:0); catalysed by Glycerol-3-phosphate acyltransferase 1, mitochondrial (GPAM)
3. LPA(i-12:0/0:0) + Isododecanoyl-CoA => Coenzyme A + PA(i-12:0/i-12:0); catalysed by 1-acyl-sn-glycerol-3-phosphate acyltransferase epsilon (AGPAT5)
4. PA(i-12:0/i-12:0) + Cytidine triphosphate => Pyrophosphate + CDP-DG(i-12:0/i-12:0); catalysed by Phosphatidate cytidylyltransferase 2 (CDS2); EC 2.7.7.41
5. CDP-DG(i-12:0/i-12:0) + Glycerol 3-phosphate => Cytidine monophosphate + PGP(i-12:0/i-12:0); catalysed by CDP-diacylglycerol--glycerol-3-phosphate 3-phosphatidyltransferase, mitochondrial (PGS1); EC 2.7.8.5
6. Water + PGP(i-12:0/i-12:0) => PG(i-12:0/i-12:0) + Phosphate; catalysed by Phosphatidylglycerophosphatase and protein-tyrosine phosphatase 1 (PTPMT1)
7. PG(i-12:0/i-12:0) + CDP-DG(a-13:0/a-25:0) => Cytidine monophosphate + CL(i-12:0/i-12:0/a-13:0/a-25:0); catalysed by Cardiolipin synthase (CRLS1)

Linked pathways
Glycolysis via Dihydroxyacetone phosphate

Proteins
Phosphatidate cytidylyltransferase 2 (CDS2, O95674); Cardiolipin synthase (CRLS1, Q9UJA2); CDP-diacylglycerol--glycerol-3-phosphate 3-phosphatidyltransferase, mitochondrial (PGS1, Q32NB8); Glycerol-3-phosphate acyltransferase 1, mitochondrial (GPAM, Q9HCL2); Glycerol-3-phosphate dehydrogenase [NAD(+)], cytoplasmic (GPD1, P21695); Phosphatidylglycerophosphatase and protein-tyrosine phosphatase 1 (PTPMT1, Q8WUK0); 1-acyl-sn-glycerol-3-phosphate acyltransferase epsilon (AGPAT5, Q9NUQ2)

Metabolites
CDP-DG(a-13:0/a-25:0); CDP-DG(i-12:0/i-12:0); CL(i-12:0/i-12:0/a-13:0/a-25:0); Coenzyme A; Cytidine monophosphate; Cytidine triphosphate; Dihydroxyacetone phosphate; Glycerol 3-phosphate; Hydrogen Ion; Isododecanoyl-CoA; LPA(i-12:0/0:0); NAD; NADH; PA(i-12:0/i-12:0); PG(i-12:0/i-12:0); PGP(i-12:0/i-12:0); Phosphate; Pyrophosphate; Water

References
PMID 16678169, PMID 21173190, PMID 22409430, PMID 18238778, PMID 16460752, PMID 24549054, PMID 7772607, PMID 14702039, PMID 17974005